One subsystem of Reduced_model_CF_ZeLa_P4_Bio146 (LewisLabUCSD/iCHO3K), a genome-scale metabolic model of an organism or community that the file does not name: 5 reactions and 3 genes.

- 2 hydrogen peroxide -> 2 h2o + o2 in the cytosol. hydrogen-peroxide:hydrogen-peroxide oxidoreductase EC:1.11.1.6 (EC 1.11.1.21), encoded by Cat.
- 2 hydrogen peroxide -> 2 h2o + o2 in the mitochondrion. catalase (EC 1.11.1.21, 1.11.1.6), encoded by Cat.
- 2 H+ + 2 superoxide anion -> o2 + hydrogen peroxide in the cytosol. superoxide dismutase (EC 1.15.1.1), encoded by Sod1.
- 2 H+ + 2 superoxide anion -> o2 + hydrogen peroxide in the mitochondrion. superoxide dismutase (EC 1.15.1.1), encoded by Sod2.
- 2 H+ + 2 superoxide anion -> o2 + hydrogen peroxide in the peroxisome. superoxide dismutase, peroxisome (EC 1.15.1.1), encoded by Sod1.

Subsystem: ROS DETOXIFICATION